tRNA metabolism in Saccharomyces cerevisiae S288C
Subsystem of The Consensus Genome-Scale Metabolic Model of Yeast (hongzhonglu/digital_cell_course), a genome-scale metabolic model of Saccharomyces cerevisiae S288C. It holds 27 reactions and 27 genes.

reaction | equation | compartment | EC | gene rule | PMID
r_0209: arginyl-tRNA synthetase | ATP + L-arginine + tRNA(Arg) => AMP + Arg-tRNA(Arg) + diphosphate | cytoplasm | 6.1.1.19 | YDR341C | -
r_0212: Asparaginyl-tRNA synthetase | ATP + L-asparagine + tRNA(Asn) => AMP + Asn-tRNA(Asn) + diphosphate | cytoplasm | 6.1.1.22 | DED81 | 9605503
r_0220: Aspartyl-tRNA synthetase | ATP + L-aspartate + tRNA(Asp) => AMP + Asp-tRNA(Asp) + diphosphate | cytoplasm | 6.1.1.12 | DPS1 | 3902099
r_0313: cysteinyl-tRNA synthetase | ATP + L-cysteine + tRNA(Cys) => AMP + Cys-tRNA(Cys) + diphosphate | cytoplasm | 6.1.1.16 | CRS1 | 9523015
r_0478: glutaminyl-tRNA synthetase | ATP + L-glutamine + tRNA(Gln) => AMP + diphosphate + Gln-tRNA(Gln) | cytoplasm | 6.1.1.18 | GLN4 | 2991203
r_0479: glutamyl-tRNA synthetase | ATP + L-glutamate + tRNA(Glu) => AMP + diphosphate + Glu-tRNA(Glu) | cytoplasm | 6.1.1.17 | GUS1 | -
r_0539: histidyl-tRNA synthetase | ATP + L-histidine + tRNA(His) => AMP + diphosphate + His-tRNA(His) | cytoplasm | 6.1.1.21 | HTS1 | 1459448
r_0540: histidyl-tRNA synthetase | ATP + L-histidine + tRNA(His) => AMP + diphosphate + His-tRNA(His) | mitochondrion | 6.1.1.21 | HTS1 | 1459448
r_0665: isoleucyl-tRNA synthetase | ATP + L-isoleucine + tRNA(Ile) => AMP + diphosphate + Ile-tRNA(Ile) | cytoplasm | 6.1.1.5 | ILS1 | 7619074
r_0666: isoleucyl-tRNA synthetase | ATP + L-isoleucine + tRNA(Ile) => AMP + diphosphate + Ile-tRNA(Ile) | mitochondrion | 6.1.1.5 | ISM1 | 7607232
r_0701: leucyl-tRNA synthetase | ATP + L-leucine + tRNA(Leu) => AMP + diphosphate + Leu-tRNA(Leu) | cytoplasm | 6.1.1.4 | CDC60 | 9742237
r_0711: lysyl-tRNA synthetase | ATP + L-lysine + tRNA(Lys) => AMP + diphosphate + Lys-tRNA(Lys) | cytoplasm | 6.1.1.6 | KRS1 | 2903861
r_0728: methionyl-tRNA formyltransferase | 10-formyl-THF + Met-tRNA(Met) => fMet-tRNA(fMet) + H+ + THF | mitochondrion | 2.1.2.9 | FMT1 | -
r_0729: methionyl-tRNA synthetase | ATP + L-methionine + tRNA(Met) => AMP + diphosphate + Met-tRNA(Met) | cytoplasm | 6.1.1.10 | MES1 | 6304034
r_0852: phenylalanyl-tRNA synthetase | ATP + L-phenylalanine + tRNA(Phe) => AMP + diphosphate + Phe-tRNA(Phe) | cytoplasm | 6.1.1.20 | FRS2 and FRS1 | 3049607
r_0941: prolyl-tRNA synthetase | ATP + L-proline + tRNA(Pro) => AMP + diphosphate + Pro-tRNA(Pro) | cytoplasm | 6.1.1.15 | YHR020W | -
r_0995: seryl-tRNA synthetase | ATP + L-serine + tRNA(Ser) => AMP + diphosphate + Ser-tRNA(Ser) | cytoplasm | 6.1.1.11 | SES1 or DIA4 | 3031581
r_1042: threonyl-tRNA synthetase | ATP + L-threonine + tRNA(Thr) => AMP + diphosphate + Thr-tRNA(Thr) | cytoplasm | 6.1.1.3 | THS1 | 2995918
r_1057: tryptophanyl-tRNA synthetase | ATP + L-tryptophan + tRNA(Trp) => AMP + diphosphate + Trp-tRNA(Trp) | cytoplasm | 6.1.1.2 | WRS1 | 9046085
r_1067: tyrosyl-tRNA synthetase | ATP + L-tyrosine + tRNA(Tyr) => AMP + diphosphate + Tyr-tRNA(Tyr) | mitochondrion | 6.1.1.1 | MSY1 | 3315228
r_1089: valyl-tRNA synthetase | ATP + L-valine + tRNA(Val) => AMP + diphosphate + Val-tRNA(Val) | cytoplasm | 6.1.1.9 | VAS1 | 3294828
r_1090: valyl-tRNA synthetase | ATP + L-valine + tRNA(Val) => AMP + diphosphate + Val-tRNA(Val) | mitochondrion | 6.1.1.9 | VAS1 | 3294828
r_4218: D-aminoacyl-tRNA deacylase (DTD) (EC 3.1.1.96) (D-tyrosyl-tRNA(Tyr) deacylase) (Gly-tRNA(Ala) deacylase) (EC 3.1.1.-) | H2O + Glycyl-tRNA(Ala) <=> H+ + L-glycine + tRNA(Ala) | cytoplasm | 3.1.1.96, 3.1.1.- | DTD1 | -
r_0512: glycyl-tRNA synthetase | ATP + L-glycine + tRNA(Gly) => AMP + diphosphate + Gly-tRNA(Gly) | cytoplasm | 6.1.1.14 | GRS1 or GRS2 | 10874035
r_0157: alanyl-tRNA synthetase | ATP + L-alanine + tRNA(Ala) => Ala-tRNA(Ala) + AMP + diphosphate | cytoplasm | 6.1.1.7 | ALA1 | 7761427
r_4219: D-aminoacyl-tRNA deacylase (DTD) (EC 3.1.1.96) (D-tyrosyl-tRNA(Tyr) deacylase) (Gly-tRNA(Ala) deacylase) (EC 3.1.1.-) | H2O + D-tyrosyl-tRNA(Tyr) <=> H+ + tRNA(Tyr) + D-tyrosine | cytoplasm | 3.1.1.96, 3.1.1.- | DTD1 | -
r_1066: tyrosyl-tRNA synthetase | ATP + L-tyrosine + tRNA(Tyr) => AMP + diphosphate + Tyr-tRNA(Tyr) | cytoplasm | 6.1.1.1 | TYS1 | 8509419

Genes: ALA1, YDR341C, DED81, DPS1, CRS1, GLN4, GUS1, GRS1, GRS2, HTS1, ILS1, ISM1, CDC60, KRS1, FMT1, MES1, FRS2, FRS1, YHR020W, SES1, DIA4, THS1, WRS1, TYS1, MSY1, VAS1, DTD1